Metabolic pathways - Streptococcus intermedius C270 (part 3 of 4)
KEGG pathway siu01100
Organism: Streptococcus intermedius C270 (Prokaryotes > Bacteria > Bacilli > Streptococcus)
Derived from the reference map by orthology, which does not show that the pathway is active here.

Further reactions
  Nicotinate D-ribonucleotide <=> Deamino-NAD+. ATP + Nicotinate D-ribonucleotide <=> Diphosphate + Deamino-NAD+ (R03005, EC 2.7.7.18). Catalysed by nicotinate-nucleotide adenylyltransferase: nadD (SII_1449).
  Deamino-NAD+ <=> NAD+. ATP + Deamino-NAD+ + Ammonia <=> AMP + Diphosphate + NAD+ (R00189, EC 6.3.1.5). Catalysed by NAD+ synthase: nadE (SII_1335).
  L-Leucine <=> 4-Methyl-2-oxopentanoate. L-Leucine + 2-Oxoglutarate <=> 4-Methyl-2-oxopentanoate + L-Glutamate (R01090, EC 2.6.1.42). Catalysed by branched-chain amino acid aminotransferase: SII_0836.
  D-Fructose 6-phosphate <=> D-Mannose 6-phosphate. D-Mannose 6-phosphate <=> D-Fructose 6-phosphate (R00772, EC 5.3.1.8). Catalysed by mannose-6-phosphate isomerase: manA (SII_1478).
  Pyruvate <=> L-Alanine. L-Alanine + 2-Oxoglutarate <=> Pyruvate + L-Glutamate (R00258, EC 2.6.1.2). Catalysed by alanine-synthesizing transaminase: aspC (SII_1462).
  L-Glutamate <=> N-Acetyl-L-glutamate. Acetyl-CoA + L-Glutamate <=> CoA + N-Acetyl-L-glutamate (R00259, EC 2.3.1.1). Catalysed by N-acetylglutamate synthase: SII_0139.
  Anthraniloyl-CoA <=> 2-Methylquinolin-4-ol. Anthraniloyl-CoA + 2 Malonyl-CoA <=> 2-Methylquinolin-4-ol + 3 CO2 + 3 CoA (R12049, EC 2.3.1.-). Catalysed by acyl carrier protein: SII_0045, SII_1427.
  2-Dehydropantoate <=> (R)-Pantoate. (R)-Pantoate + NADP+ <=> 2-Dehydropantoate + NADPH + H+ (R02472, EC 1.1.1.169). Catalysed by 2-dehydropantoate 2-reductase: panE (SII_0750).
  Inosine <=> Hypoxanthine. Inosine + Orthophosphate <=> Hypoxanthine + alpha-D-Ribose 1-phosphate (R01863, EC 2.4.2.1). Catalysed by purine-nucleoside phosphorylase: punA; purine-nucleoside phosphorylase: deoD.
  Thiamin monophosphate <=> Thiamine. Thiamin monophosphate + H2O <=> Thiamine + Orthophosphate (R02135, EC 3.1.3.100). Catalysed by ribosome biogenesis GTPase / thiamine phosphate phosphatase: rsgA (SII_0191).
  Thiamine <=> Thiamin diphosphate. ATP + Thiamine <=> AMP + Thiamin diphosphate (R00619, EC 2.7.6.2). Catalysed by thiamine pyrophosphokinase: SII_0193.
  (Gal)1 (GlcNAc)2 (S)1 <=> (Gal)1 (GlcNAc)1 (S)1. G13074 + H2O <=> G01391 + N-Acetyl-D-glucosamine (R07809, EC 3.2.1.52). Catalysed by hexosaminidase: SII_1088.
  (Gal)1 (GlcNAc)2 (S)2 <=> (Gal)1 (GlcNAc)1 (S)1. G13073 + H2O <=> G01391 + N-Acetyl-D-glucosamine 6-sulfate (R07810, EC 3.2.1.52). Catalysed by hexosaminidase: SII_1088.
  L-Serine <=> Pyruvate. L-Serine <=> Pyruvate + Ammonia (R00220, EC 4.3.1.17). Catalysed by L-serine dehydratase: sdaB (SII_1845), sdaA (SII_1846).
  Decaprenol phosphate + UDP-N-acetyl-D-glucosamine <=> GlcNAc-pyrophosphoryldecaprenol. UDP-N-acetyl-D-glucosamine + Decaprenol phosphate <=> UMP + GlcNAc-pyrophosphoryldecaprenol (R12075, EC 2.7.8.35). Catalysed by UDP-GlcNAc:undecaprenyl-phosphate/decaprenyl-phosphate GlcNAc-1-phosphate transferase: rgpG (SII_1350).
  S-Adenosyl-L-methionine <=> S-Adenosyl-L-homocysteine. S-Adenosyl-L-methionine + DNA cytosine <=> S-Adenosyl-L-homocysteine + 5-Methylcytosine in DNA (R04858, EC 2.1.1.37). Catalysed by DNA (cytosine-5)-methyltransferase 1: SII_0621.
  1D-myo-Inositol 3-phosphate <=> myo-Inositol. 1D-myo-Inositol 3-phosphate + H2O <=> myo-Inositol + Orthophosphate (R01187, EC 3.1.3.25). Catalysed by myo-inositol-1(or 4)-monophosphatase: suhB (SII_0534).
  1-Acyl-sn-glycerol 3-phosphate <=> Phosphatidate. Phosphatidate + CoA <=> 1-Acyl-sn-glycerol 3-phosphate + Acyl-CoA (R02241, EC 2.3.1.51). Catalysed by 1-acyl-sn-glycerol-3-phosphate acyltransferase: SII_1071.
  O-Phospho-L-serine <=> L-Serine. O-Phospho-L-serine + H2O <=> L-Serine + Orthophosphate (R00582, EC 3.1.3.3). Catalysed by phosphoserine phosphatase: serB (SII_0589).
  Prephenate <=> 3-(4-Hydroxyphenyl)pyruvate. Prephenate + NAD+ <=> 3-(4-Hydroxyphenyl)pyruvate + CO2 + NADH + H+ (R01728, EC 1.3.1.12). Catalysed by prephenate dehydrogenase: SII_1028.
  alpha-D-Glucose 6-phosphate <=> D-Glucose 1-phosphate. D-Glucose 1-phosphate <=> alpha-D-Glucose 6-phosphate (R00959, EC 5.4.2.2). Catalysed by phosphoglucomutase: SII_0487, pgm.
  Phosphatidate <=> CDP-diacylglycerol. CTP + Phosphatidate <=> Diphosphate + CDP-diacylglycerol (R01799, EC 2.7.7.41). Catalysed by phosphatidate cytidylyltransferase: cdsA (SII_1632).
  L-Arogenate <=> L-Phenylalanine. L-Arogenate <=> L-Phenylalanine + H2O + CO2 (R00691, EC 4.2.1.51). Catalysed by prephenate dehydratase: pheA.
  D-Ribose 5-phosphate <=> 5-Phospho-alpha-D-ribose 1-diphosphate. ATP + D-Ribose 5-phosphate <=> AMP + 5-Phospho-alpha-D-ribose 1-diphosphate (R01049, EC 2.7.6.1). Catalysed by ribose-phosphate pyrophosphokinase: prs1 (SII_0041), SII_0546.
  Malonyl-[acyl-carrier protein] + Hexadecanoyl-[acp] <=> 3-Oxostearoyl-[acp]. Hexadecanoyl-[acp] + Malonyl-[acyl-carrier protein] <=> 3-Oxostearoyl-[acp] + Acyl-carrier protein + CO2 (R07762, EC 2.3.1.179). Catalysed by 3-oxoacyl-[acyl-carrier-protein] synthase II: fabF.
  3-Oxostearoyl-[acp] <=> (3R)-3-Hydroxyoctadecanoyl-[acyl-carrier protein]. 3-Oxostearoyl-[acp] + NADPH + H+ <=> (3R)-3-Hydroxyoctadecanoyl-[acyl-carrier protein] + NADP+ (R07763, EC 1.1.1.100). Catalysed by 3-oxoacyl-[acyl-carrier protein] reductase: fabG1, fabG.
  (3R)-3-Hydroxyoctadecanoyl-[acyl-carrier protein] <=> (2E)-Octadecenoyl-[acp]. (3R)-3-Hydroxyoctadecanoyl-[acyl-carrier protein] <=> (2E)-Octadecenoyl-[acp] + H2O (R07764, EC 2.3.1.-, 4.2.1.-). Catalysed by 3-hydroxyacyl-[acyl-carrier-protein] dehydratase: fabZ.
  (2E)-Octadecenoyl-[acp] <=> Octadecanoyl-[acyl-carrier protein]. (2E)-Octadecenoyl-[acp] + NADH + H+ <=> Octadecanoyl-[acyl-carrier protein] + NAD+ (R07765, EC 1.3.1.9). Catalysed by enoyl-[acyl-carrier protein] reductase II: fabK.
  Retinol <=> Retinal. Retinol + NAD+ <=> Retinal + NADH + H+ (R02124, EC 1.1.1.1). Catalysed by alcohol dehydrogenase, propanol-preferring: adhP (SII_1411).
  CoA <=> Acyl-carrier protein. CoA + Apo-[acyl-carrier protein] <=> Adenosine 3',5'-bisphosphate + Acyl-carrier protein (R01625, EC 2.7.8.7). Catalysed by holo-[acyl-carrier protein] synthase: acpS (SII_1468).
  Propanoyl-CoA <=> Propanoyl phosphate. Propanoyl-CoA + Orthophosphate <=> Propanoyl phosphate + CoA (R00921, EC 2.3.1.8). Catalysed by phosphate acetyltransferase: pta.
  L-Glutamate <=> L-Glutamine. L-Glutamine + H2O <=> L-Glutamate + Ammonia (R00256, EC 6.3.5.5). Catalysed by carbamoyl-phosphate synthase large subunit: carB; carbamoyl-phosphate synthase small subunit: carA.
  L-Glutamate <=> D-Glutamate (R00260, EC 5.1.1.3). Catalysed by glutamate racemase: murI (SII_0360).
  Pyridoxine <=> Pyridoxine phosphate. ATP + Pyridoxine <=> ADP + Pyridoxine phosphate (R01909, EC 2.7.1.35). Catalysed by pyridoxine kinase: thiD (SII_1505).
  Ammonia <=> Carbamoyl phosphate. ATP + Ammonia + HCO3- <=> ADP + Carbamoyl phosphate + H2O (R00150, EC 2.7.2.2). Catalysed by carbamate kinase: arcC (SII_1156).
  Acetyl phosphate <=> Acetate. Acetyl phosphate + H2O <=> Acetate + Orthophosphate (R00317, EC 3.6.1.7). Catalysed by acylphosphatase: acyP (SII_0354).
  Pyruvate <=> Acetyl-CoA. Acetyl-CoA + Formate <=> CoA + Pyruvate (R00212, EC 2.3.1.54). Catalysed by formate C-acetyltransferase: pfl (SII_0233).
  Pyruvate <=> (S)-Lactate. (S)-Lactate + NAD+ <=> Pyruvate + NADH + H+ (R00703, EC 1.1.1.27). Catalysed by L-lactate dehydrogenase: ldh (SII_0827).
  Pyruvate <=> L-Cysteine. L-Cysteine + H2O <=> Hydrogen sulfide + Pyruvate + Ammonia (R00782, EC 4.4.1.13). Catalysed by cysteine-S-conjugate beta-lyase: lcd.
  L-Cystine <=> Thiocysteine. L-Cystine + H2O <=> Pyruvate + Ammonia + Thiocysteine (R02408, EC 4.4.1.13). Catalysed by cysteine-S-conjugate beta-lyase: lcd.
  D-Alanine <=> D-Alanyl-D-alanine. ATP + 2 D-Alanine <=> ADP + Orthophosphate + D-Alanyl-D-alanine (R01150, EC 6.3.2.4). Catalysed by D-alanine-D-alanine ligase: ddl (SII_0413).
  D-Alanine <=> O-D-Alanyl-poly(ribitol phosphate). ATP + D-Alanine + Poly(ribitol phosphate) <=> AMP + Diphosphate + O-D-Alanyl-poly(ribitol phosphate) (R02718, EC 6.1.1.13). Catalysed by D-alanine--poly(phosphoribitol) ligase subunit 1: dltA (SII_1823); D-alanine--poly(phosphoribitol) ligase subunit 2: dltC (SII_1821).
  L-Cysteine + [Enzyme]-cysteine <=> [Enzyme]-S-sulfanylcysteine. [Enzyme]-cysteine + L-Cysteine <=> [Enzyme]-S-sulfanylcysteine + L-Alanine (R07460, EC 2.8.1.7). Catalysed by cysteine desulfurase: csdA (SII_0545), SII_0933.
  Phosphoenolpyruvate <=> Pyruvate. Nucleoside triphosphate + Pyruvate <=> NDP + Phosphoenolpyruvate (R02320, EC 2.7.1.40). Catalysed by pyruvate kinase: pyk.
  5'-Methylthioadenosine <=> 5'-S-Methyl-5'-thioinosine. 5'-Methylthioadenosine + H2O <=> 5'-S-Methyl-5'-thioinosine + Ammonia (R09660, EC 3.5.4.31). Catalysed by 5-methylthioadenosine/S-adenosylhomocysteine deaminase: SII_0249.
  GTP <=> Guanosine 3'-diphosphate 5'-triphosphate. ATP + GTP <=> AMP + Guanosine 3'-diphosphate 5'-triphosphate (R00429, EC 2.7.6.5). Catalysed by GTP diphosphokinase / guanosine-3',5'-bis(diphosphate) 3'-diphosphatase: relA (SII_1600); GTP pyrophosphokinase: SII_0548.
  Guanosine 3',5'-bis(diphosphate) <=> GDP. Guanosine 3',5'-bis(diphosphate) + H2O <=> GDP + Diphosphate (R00336, EC 3.1.7.2). Catalysed by GTP diphosphokinase / guanosine-3',5'-bis(diphosphate) 3'-diphosphatase: relA.
  GDP <=> GTP. GTP + Pyruvate <=> GDP + Phosphoenolpyruvate (R00430, EC 2.7.1.40). Catalysed by pyruvate kinase: pyk.
  Guanine <=> GMP. GMP + Diphosphate <=> Guanine + 5-Phospho-alpha-D-ribose 1-diphosphate (R01229, EC 2.4.2.22, 2.4.2.8). Catalysed by hypoxanthine phosphoribosyltransferase: hpt (SII_0013); xanthine phosphoribosyltransferase: xpt (SII_0802).
  Xanthine <=> Xanthosine 5'-phosphate. Xanthosine 5'-phosphate + Diphosphate <=> Xanthine + 5-Phospho-alpha-D-ribose 1-diphosphate (R02142, EC 2.4.2.22, 2.4.2.8). Catalysed by hypoxanthine phosphoribosyltransferase: hpt; xanthine phosphoribosyltransferase: xpt.
  Xanthosine <=> Xanthine. Xanthosine + Orthophosphate <=> Xanthine + alpha-D-Ribose 1-phosphate (R02297, EC 2.4.2.1). Catalysed by purine-nucleoside phosphorylase: punA; purine-nucleoside phosphorylase: deoD.
  dGTP <=> dGMP. dGTP + H2O <=> dGMP + Diphosphate (R01855, EC 3.6.1.-). Catalysed by XTP/dITP diphosphohydrolase: SII_0361.
  Deoxyguanosine <=> Guanine. Deoxyguanosine + Orthophosphate <=> Guanine + 2-Deoxy-D-ribose 1-phosphate (R01969, EC 2.4.2.1). Catalysed by purine-nucleoside phosphorylase: punA; purine-nucleoside phosphorylase: deoD.
  GTP <=> dGTP. GTP + Formate <=> dGTP + CO2 + H2O (R11633, EC 1.1.98.6). Catalysed by ribonucleoside-triphosphate reductase (formate): nrdD (SII_1759).
  Dihydrofolate <=> Folate. Dihydrofolate + NAD+ <=> Folate + NADH + H+ (R02235, EC 1.5.1.3). Catalysed by dihydrofolate reductase: folA.
  Folate <=> Tetrahydrofolate. Tetrahydrofolate + 2 NAD+ <=> Folate + 2 NADH + 2 H+ (R00937, EC 1.5.1.3). Catalysed by dihydrofolate reductase: folA.
  Folinic acid <=> 5,10-Methenyltetrahydrofolate. ATP + Folinic acid + H+ <=> ADP + Orthophosphate + 5,10-Methenyltetrahydrofolate (R02301, EC 6.3.3.2). Catalysed by 5-formyltetrahydrofolate cyclo-ligase: SII_1674.
  Tetrahydrofolate <=> 10-Formyltetrahydrofolate. L-Methionyl-tRNA + 10-Formyltetrahydrofolate <=> Tetrahydrofolate + N-Formylmethionyl-tRNA (R03940, EC 2.1.2.9). Catalysed by methionyl-tRNA formyltransferase: fmt (SII_1321).
  Tetrahydrofolate <=> 5,10-Methenyltetrahydrofolate. 5'-Phosphoribosylglycinamide + 5,10-Methenyltetrahydrofolate + H2O <=> 5'-Phosphoribosyl-N-formylglycinamide + Tetrahydrofolate (R04326, EC 2.1.2.2). Catalysed by phosphoribosylglycinamide formyltransferase 1: purN.
  Folate <=> Tetrahydrofolate. Tetrahydrofolate + 2 NADP+ <=> Folate + 2 NADPH + 2 H+ (R00940, EC 1.5.1.3). Catalysed by dihydrofolate reductase: folA.
  Dihydrofolate <=> Folate. Dihydrofolate + NADP+ <=> Folate + NADPH + H+ (R02236, EC 1.5.1.3). Catalysed by dihydrofolate reductase: folA.
  P1,P4-Bis(5'-adenosyl)tetraphosphate <=> ADP. P1,P4-Bis(5'-adenosyl)tetraphosphate + H2O <=> 2 ADP (R00125, EC 3.6.1.41). Catalysed by bis(5'-nucleosyl)-tetraphosphatase (symmetrical): SII_1448.
  Adenosine <=> Adenine. Adenosine + Orthophosphate <=> Adenine + alpha-D-Ribose 1-phosphate (R01561, EC 2.4.2.1). Catalysed by purine-nucleoside phosphorylase: punA; purine-nucleoside phosphorylase: deoD.
  AMP <=> Adenine. AMP + Diphosphate <=> Adenine + 5-Phospho-alpha-D-ribose 1-diphosphate (R00190, EC 2.4.2.7). Catalysed by adenine phosphoribosyltransferase: apt (SII_0484).
  dATP <=> dADP. dATP + Pyruvate <=> dADP + Phosphoenolpyruvate (R01138, EC 2.7.1.40). Catalysed by pyruvate kinase: pyk.
  dADP <=> dAMP. ATP + dAMP <=> ADP + dADP (R01547, EC 2.7.4.3). Catalysed by adenylate kinase: adk.
  Deoxyadenosine <=> Adenine. Deoxyadenosine + Orthophosphate <=> Adenine + 2-Deoxy-D-ribose 1-phosphate (R02557, EC 2.4.2.1). Catalysed by purine-nucleoside phosphorylase: punA; purine-nucleoside phosphorylase: deoD.
  ATP <=> dATP. ATP + Formate <=> dATP + CO2 + H2O (R11634, EC 1.1.98.6). Catalysed by ribonucleoside-triphosphate reductase (formate): nrdD.
  L-Methionine <=> L-Methionine S-oxide. L-Methionine + Thioredoxin disulfide + H2O <=> L-Methionine S-oxide + Thioredoxin (R02025, EC 1.8.4.14). Catalysed by L-methionine (R)-S-oxide reductase: SII_0688.
  1-(5'-Phosphoribosyl)-5-amino-4-imidazolecarboxamide <=> 5-Amino-4-imidazolecarboxyamide. 1-(5'-Phosphoribosyl)-5-amino-4-imidazolecarboxamide + Diphosphate <=> 5-Amino-4-imidazolecarboxyamide + 5-Phospho-alpha-D-ribose 1-diphosphate (R04378, EC 2.4.2.7). Catalysed by adenine phosphoribosyltransferase: apt.
  Hypoxanthine <=> Deoxyinosine. Deoxyinosine + Orthophosphate <=> Hypoxanthine + 2-Deoxy-D-ribose 1-phosphate (R02748, EC 2.4.2.1). Catalysed by purine-nucleoside phosphorylase: punA; purine-nucleoside phosphorylase: deoD.
  IMP <=> Hypoxanthine. IMP + Diphosphate <=> Hypoxanthine + 5-Phospho-alpha-D-ribose 1-diphosphate (R01132, EC 2.4.2.8). Catalysed by hypoxanthine phosphoribosyltransferase: hpt.
  IMP <=> GMP. IMP + Ammonia + NADP+ <=> GMP + NADPH + H+ (R01134, EC 1.7.1.7). Catalysed by GMP reductase: guaC (SII_0803).
  Dimethylallyl diphosphate <=> tRNA containing 6-isopentenyladenosine. Dimethylallyl diphosphate + tRNA adenine <=> Diphosphate + tRNA containing 6-isopentenyladenosine (R01122, EC 2.5.1.75). Catalysed by tRNA dimethylallyltransferase: miaA (SII_0505).
  3-Methyl-2-oxobutanoic acid <=> L-Valine. L-Valine + Pyruvate <=> 3-Methyl-2-oxobutanoic acid + L-Alanine (R01215, EC 2.6.1.66). Catalysed by alanine-synthesizing transaminase: aspC.
  2-Oxobutanoate <=> Propanoyl-CoA. 2-Oxobutanoate + CoA <=> Propanoyl-CoA + Formate (R06987, EC 2.3.1.54). Catalysed by formate C-acetyltransferase: pfl.
  D-Fructose <=> D-Fructose 6-phosphate. ATP + D-Fructose <=> ADP + D-Fructose 6-phosphate (R00760, EC 2.7.1.4). Catalysed by fructokinase: scrK (SII_1488).
  D-Fructose 1-phosphate <=> Glycerone phosphate. D-Fructose 1-phosphate <=> Glycerone phosphate + D-Glyceraldehyde (R02568, EC 4.1.2.13). Catalysed by fructose-bisphosphate aldolase, class II: fba.
  D-Fructose 1-phosphate <=> D-Fructose 1,6-bisphosphate. ATP + D-Fructose 1-phosphate <=> ADP + D-Fructose 1,6-bisphosphate (R13203, EC 2.7.1.56). Catalysed by 1-phosphofructokinase: fruB (SII_0491).
  D-Mannose <=> D-Mannose 6-phosphate. Protein N(pi)-phospho-L-histidine + D-Mannose <=> Protein histidine + D-Mannose 6-phosphate (R02630, EC 2.7.1.191). Catalysed by mannose PTS system EIIA component: SII_0073; mannose PTS system EIIAB component: manL (SII_1412); mannose PTS system EIIC component: SII_0071, manM (SII_1413); mannose PTS system EIID component: SII_0072, manN (SII_1414).
  D-Fructose <=> D-Fructose 1-phosphate. Protein N(pi)-phospho-L-histidine + D-Fructose <=> Protein histidine + D-Fructose 1-phosphate (R03232, EC 2.7.1.202). Catalysed by fructose PTS system EIIBC or EIIC component: fruA (SII_0492).
  alpha-D-Glucose <=> beta-D-Glucose (R01602, EC 5.1.3.3). Catalysed by aldose 1-epimerase: galM.
  beta-D-Glucose <=> beta-D-Glucose 6-phosphate. ATP + beta-D-Glucose <=> ADP + beta-D-Glucose 6-phosphate (R01600, EC 2.7.1.2). Catalysed by glucokinase: glcK.
  alpha-D-Glucose 6-phosphate <=> alpha-D-Glucose. Protein N(pi)-phospho-L-histidine + D-Glucose <=> Protein histidine + alpha-D-Glucose 6-phosphate (R02738, EC 2.7.1.199). Catalysed by sugar PTS system EIIA component: SII_0336; maltose/glucose PTS system EIICB component: SII_1738.
  CMP <=> Cytidine. CMP + H2O <=> Cytidine + Orthophosphate (R00511, EC 3.1.3.-). Catalysed by pyrimidine 5'-nucleotidase: SII_1827.
  Cytidine <=> Cytosine. Cytidine + Orthophosphate <=> Cytosine + alpha-D-Ribose 1-phosphate (R02296, EC 2.4.2.2). Catalysed by pyrimidine-nucleoside phosphorylase: pdp.
  CMP <=> Cytidine. ATP + Cytidine <=> ADP + CMP (R00513, EC 2.7.1.48). Catalysed by uridine kinase: udk (SII_0603), SII_1731.
  CMP <=> Cytidine. UTP + Cytidine <=> UDP + CMP (R00516). Catalysed by uridine kinase: udk, SII_1731.
  CMP <=> Cytidine. GTP + Cytidine <=> GDP + CMP (R00517, EC 2.7.1.48). Catalysed by uridine kinase: udk, SII_1731.
  CMP <=> Cytidine. dATP + Cytidine <=> dADP + CMP (R01548). Catalysed by uridine kinase: udk, SII_1731.
  CMP <=> Cytidine. dGTP + Cytidine <=> dGDP + CMP (R02091). Catalysed by uridine kinase: udk, SII_1731.
  CMP <=> Cytidine. dCTP + Cytidine <=> dCDP + CMP (R02371). Catalysed by uridine kinase: udk, SII_1731.
  CMP <=> Cytidine. dUTP + Cytidine <=> dUDP + CMP (R02372). Catalysed by uridine kinase: udk, SII_1731.
  CDP <=> CMP. ATP + CMP <=> ADP + CDP (R00512, EC 2.7.4.25). Catalysed by CMP/dCMP kinase: cmk (SII_0594).
  dUDP <=> dUMP. ATP + dUMP <=> ADP + dUDP (R02098, EC 2.7.4.9). Catalysed by dTMP kinase: tmk.
  dUMP <=> dCMP. dCMP + H2O <=> dUMP + Ammonia (R01663, EC 3.5.4.12). Catalysed by dCMP deaminase: SII_0842.
  dUTP <=> UTP. UTP + Formate <=> dUTP + CO2 + H2O (R11635, EC 1.1.98.6). Catalysed by ribonucleoside-triphosphate reductase (formate): nrdD.
  CTP <=> dCTP. CTP + Formate <=> dCTP + CO2 + H2O (R11636, EC 1.1.98.6). Catalysed by ribonucleoside-triphosphate reductase (formate): nrdD.
  L-Serine <=> Dehydroalanine. L-Serine <=> Dehydroalanine + H2O (R00590, EC 4.3.1.17). Catalysed by L-serine dehydratase: sdaB, sdaA.
  L-Serine <=> 5,10-Methylenetetrahydromethanopterin. L-Serine + 5,6,7,8-Tetrahydromethanopterin <=> 5,10-Methylenetetrahydromethanopterin + Glycine + H2O (R09099, EC 2.1.2.1). Catalysed by glycine hydroxymethyltransferase: glyA.
  Chitobiose <=> N-Acetyl-D-glucosamine. Chitobiose + H2O <=> 2 N-Acetyl-D-glucosamine (R00022, EC 3.2.1.52). Catalysed by hexosaminidase: SII_1088.
  alpha-D-Ribose 1-phosphate <=> D-Ribose 5-phosphate (R01057, EC 5.4.2.2). Catalysed by phosphoglucomutase: SII_0487, pgm.
  UMP <=> Uridine. UMP + H2O <=> Uridine + Orthophosphate (R00963, EC 3.1.3.-). Catalysed by pyrimidine 5'-nucleotidase: SII_1827.
  UMP <=> Uracil. UMP + Diphosphate <=> Uracil + 5-Phospho-alpha-D-ribose 1-diphosphate (R00966, EC 2.4.2.9). Catalysed by uracil phosphoribosyltransferase: upp (SII_1250); pyrimidine operon attenuation protein / uracil phosphoribosyltransferase: pyrR (SII_0886).
  UMP <=> Uridine. UTP + Uridine <=> UDP + UMP (R00967). Catalysed by uridine kinase: udk, SII_1731.
  UMP <=> Uridine. GTP + Uridine <=> GDP + UMP (R00968, EC 2.7.1.48). Catalysed by uridine kinase: udk, SII_1731.
  UMP <=> Uridine. ITP + Uridine <=> IDP + UMP (R00970). Catalysed by uridine kinase: udk, SII_1731.
  UMP <=> Uridine. dGTP + Uridine <=> dGDP + UMP (R01880). Catalysed by uridine kinase: udk, SII_1731.
  UMP <=> Uridine. dTTP + Uridine <=> dTDP + UMP (R02097). Catalysed by uridine kinase: udk, SII_1731.
  UMP <=> Uridine. dCTP + Uridine <=> dCDP + UMP (R02327). Catalysed by uridine kinase: udk, SII_1731.
  UMP <=> Uridine. dUTP + Uridine <=> dUDP + UMP (R02332). Catalysed by uridine kinase: udk, SII_1731.
  Thiamin diphosphate <=> Thiamin monophosphate. Thiamin diphosphate + H2O <=> Thiamin monophosphate + Orthophosphate (R00615, EC 3.6.1.-). Catalysed by ribosome biogenesis GTPase / thiamine phosphate phosphatase: rsgA.
  Thiamin diphosphate <=> Thiamin triphosphate. Thiamin diphosphate + ADP <=> Thiamin triphosphate + AMP (R11319, EC 2.7.4.3). Catalysed by adenylate kinase: adk.
  Inositol 1-phosphate <=> myo-Inositol. Inositol 1-phosphate + H2O <=> myo-Inositol + Orthophosphate (R01185, EC 3.1.3.25). Catalysed by myo-inositol-1(or 4)-monophosphatase: suhB.
  UDP-N-acetylmuramoyl-L-alanyl-gamma-D-glutamyl-meso-2,6-diaminopimelate <=> UDP-N-acetylmuramoyl-L-alanyl-D-glutamyl-6-carboxy-L-lysyl-D-alanyl-D-alanine. ATP + UDP-N-acetylmuramoyl-L-alanyl-gamma-D-glutamyl-meso-2,6-diaminopimelate + D-Alanyl-D-alanine <=> ADP + Orthophosphate + UDP-N-acetylmuramoyl-L-alanyl-D-glutamyl-6-carboxy-L-lysyl-D-alanyl-D-alanine (R04617, EC 6.3.2.10). Catalysed by UDP-N-acetylmuramoyl-tripeptide--D-alanyl-D-alanine ligase: murF (SII_0414).
  UDP-N-acetylmuramoyl-L-alanyl-D-glutamyl-6-carboxy-L-lysyl-D-alanyl-D-alanine <=> Undecaprenyl-diphospho-N-acetylmuramoyl-L-alanyl-D-glutamyl-meso-2,6-diaminopimeloyl-D-alanyl-D-alanine. UDP-N-acetylmuramoyl-L-alanyl-D-glutamyl-6-carboxy-L-lysyl-D-alanyl-D-alanine + di-trans,poly-cis-Undecaprenyl phosphate <=> UMP + Undecaprenyl-diphospho-N-acetylmuramoyl-L-alanyl-D-glutamyl-meso-2,6-diaminopimeloyl-D-alanyl-D-alanine (R05630, EC 2.7.8.13). Catalysed by phospho-N-acetylmuramoyl-pentapeptide-transferase: mraY (SII_1373).
  Undecaprenyl-diphospho-N-acetylmuramoyl-L-alanyl-D-glutamyl-meso-2,6-diaminopimeloyl-D-alanyl-D-alanine <=> Undecaprenyl-diphospho-N-acetylmuramoyl-(N-acetylglucosamine)-L-alanyl-D-glutamyl-meso-2,6-diaminopimeloyl-D-alanyl-D-alanine. Undecaprenyl-diphospho-N-acetylmuramoyl-L-alanyl-D-glutamyl-meso-2,6-diaminopimeloyl-D-alanyl-D-alanine + UDP-N-acetyl-alpha-D-glucosamine <=> Undecaprenyl-diphospho-N-acetylmuramoyl-(N-acetylglucosamine)-L-alanyl-D-glutamyl-meso-2,6-diaminopimeloyl-D-alanyl-D-alanine + UDP (R05032, EC 2.4.1.227). Catalysed by UDP-N-acetylglucosamine--N-acetylmuramyl-(pentapeptide) pyrophosphoryl-undecaprenol N-acetylglucosamine transferase: murG (SII_1277).
  Sucrose <=> D-Glucose + D-Fructose. Sucrose + H2O <=> D-Fructose + D-Glucose (R00801, EC 3.2.1.26). Catalysed by beta-fructofuranosidase: scrB (SII_1490).
  alpha,alpha'-Trehalose 6-phosphate <=> D-Glucose. H2O + alpha,alpha'-Trehalose 6-phosphate <=> D-Glucose + D-Glucose 6-phosphate (R00837, EC 3.2.1.93). Catalysed by trehalose-6-phosphate hydrolase: treA (SII_1262).
  Nicotinate D-ribonucleotide <=> Nicotinate. Nicotinate D-ribonucleotide + Diphosphate + ADP + Orthophosphate <=> Nicotinate + 5-Phospho-alpha-D-ribose 1-diphosphate + ATP + H2O + H+ (R01724, EC 6.3.4.21). Catalysed by nicotinate phosphoribosyltransferase: SII_1336.
  Nicotinate D-ribonucleoside <=> Nicotinate. Nicotinate D-ribonucleoside + Orthophosphate <=> Nicotinate + alpha-D-Ribose 1-phosphate + H+ (R02295, EC 2.4.2.1). Catalysed by purine-nucleoside phosphorylase: punA; purine-nucleoside phosphorylase: deoD.
  NAD+ <=> NADP+. ATP + NAD+ <=> ADP + NADP+ (R00104, EC 2.7.1.23). Catalysed by NAD+ kinase: ppnK (SII_0549).
  NAD+ <=> Nicotinamide. NAD+ + Histone N6-acetyl-L-lysine + H2O <=> Nicotinamide + Histone-L-lysine + O-Acetyl-ADP-ribose + H+ (R10633, EC 2.3.1.286). Catalysed by NAD-dependent protein deacetylase/lipoamidase: SII_0847.
  NAD+ <=> Nicotinamide. NAD+ + Protein N6-acetyl-L-lysine + H2O <=> Nicotinamide + Protein lysine + O-Acetyl-ADP-ribose + H+ (R10634, EC 2.3.1.286). Catalysed by NAD-dependent protein deacetylase/lipoamidase: SII_0847.
  dGDP <=> dGTP. dGTP + Pyruvate <=> dGDP + Phosphoenolpyruvate (R01858, EC 2.7.1.40). Catalysed by pyruvate kinase: pyk.
  dGDP <=> dGMP. ATP + dGMP <=> ADP + dGDP (R02090, EC 2.7.4.8). Catalysed by guanylate kinase: gmk.
  dCDP <=> dCMP. ATP + dCMP <=> ADP + dCDP (R01665, EC 2.7.4.25). Catalysed by CMP/dCMP kinase: cmk.
  L-Alanine <=> Pyruvate. L-Alanine + NAD+ + H2O <=> Pyruvate + Ammonia + NADH + H+ (R00396, EC 1.4.1.1). Catalysed by alanine dehydrogenase: ald (SII_0715).
  L-Alanine <=> D-Alanine (R00401, EC 5.1.1.1). Catalysed by alanine racemase: alr (SII_1467).
  L-Citrulline <=> L-Arginine. L-Arginine + H2O <=> L-Citrulline + Ammonia (R00552, EC 3.5.3.6). Catalysed by arginine deiminase: arcA (SII_1158).
  Pyridoxamine phosphate <=> Pyridoxamine. ATP + Pyridoxamine <=> ADP + Pyridoxamine phosphate (R02493, EC 2.7.1.35). Catalysed by pyridoxine kinase: thiD.
  O-Phospho-L-serine <=> L-Cysteine. O-Phospho-L-serine + Hydrogen sulfide <=> L-Cysteine + Orthophosphate (R07274, EC 2.5.1.47). Catalysed by cysteine synthase: cysK.
  Thymine <=> Thymidine. Thymidine + Orthophosphate <=> Thymine + 2-Deoxy-D-ribose 1-phosphate (R01570, EC 2.4.2.2). Catalysed by pyrimidine-nucleoside phosphorylase: pdp.
  Thymidine <=> dTMP. ATP + Thymidine <=> ADP + dTMP (R01567, EC 2.7.1.21). Catalysed by thymidine kinase: tdk (SII_0798).
  Thymidine <=> dTMP. dTMP + H2O <=> Thymidine + Orthophosphate (R01569, EC 3.1.3.-). Catalysed by pyrimidine 5'-nucleotidase: SII_1827.
  Biotin <=> Biotinyl-5'-AMP. ATP + Biotin <=> Diphosphate + Biotinyl-5'-AMP (R01074, EC 6.3.4.15). Catalysed by BirA family transcriptional regulator, biotin operon repressor / biotin---[acetyl-CoA-carboxylase] ligase: birA (SII_0691).
  Biotinyl-5'-AMP <=> Holo-[carboxylase]. Biotinyl-5'-AMP + Apo-[carboxylase] <=> AMP + Holo-[carboxylase] (R05145, EC 6.3.4.15). Catalysed by BirA family transcriptional regulator, biotin operon repressor / biotin---[acetyl-CoA-carboxylase] ligase: birA.
  Starch <=> Dextrin. Starch <=> Dextrin + Maltose (R02112, EC 3.2.1.1). Catalysed by alpha-amylase: amy (SII_0874).
  Maltodextrin <=> Maltose. Maltodextrin + H2O <=> Maltose (R11262, EC 3.2.1.1). Catalysed by alpha-amylase: amy.
  Maltose <=> D-Glucose. Amylose + n D-Glucose <=> n Maltose (R05196, EC 2.4.1.25). Catalysed by 4-alpha-glucanotransferase: malQ.
  S-Adenosyl-L-homocysteine <=> S-Inosyl-L-homocysteine. S-Adenosyl-L-homocysteine + H2O <=> S-Inosyl-L-homocysteine + Ammonia (R00193, EC 3.5.4.28). Catalysed by 5-methylthioadenosine/S-adenosylhomocysteine deaminase: SII_0249.
  Tetrahydrobiopterin <=> 7,8-Dihydrobiopterin. Tetrahydrobiopterin + NADP+ <=> 7,8-Dihydrobiopterin + NADPH + H+ (R11765, EC 1.5.1.3). Catalysed by dihydrofolate reductase: folA.
